A KEGG organism pathway
Organism: Dehalobacter sp. DCA (Prokaryotes > Bacteria > Clostridia > Dehalobacter)
Derived from the reference map by orthology, which does not show that the pathway is active here.

## Reactions
- 1-Acyl-sn-glycerol 3-phosphate => Phosphatidate. Phosphatidate + CoA <=> 1-Acyl-sn-glycerol 3-phosphate + Acyl-CoA (R02241, EC 2.3.1.51). Catalysed by 1-acyl-sn-glycerol-3-phosphate acyltransferase: DHBDCA_p993.
- Glycerol => sn-Glycerol 3-phosphate. ATP + Glycerol <=> ADP + sn-Glycerol 3-phosphate (R00847, EC 2.7.1.30). Catalysed by glycerol kinase: DHBDCA_p243.
- Acyl phosphate + sn-Glycerol 3-phosphate => 1-Acyl-sn-glycerol 3-phosphate. Acyl phosphate + sn-Glycerol 3-phosphate <=> 1-Acyl-sn-glycerol 3-phosphate + Orthophosphate (R12241, EC 2.3.1.275). Catalysed by acyl phosphate:glycerol-3-phosphate acyltransferase: DHBDCA_p988.
- 1,2-Diacyl-sn-glycerol => 3-D-Glucosyl-1,2-diacylglycerol. UDP-glucose + 1,2-Diacyl-sn-glycerol <=> UDP + 3-D-Glucosyl-1,2-diacylglycerol (R02689, EC 2.4.1.315). Catalysed by processive 1,2-diacylglycerol beta-glucosyltransferase: DHBDCA_p2632, DHBDCA_p2699, DHBDCA_p533.
- 3-D-Glucosyl-1,2-diacylglycerol => Diglucosyldiacylglycerol. 3-D-Glucosyl-1,2-diacylglycerol + UDP-glucose <=> Diglucosyldiacylglycerol + UDP (R04377, EC 2.4.1.315). Catalysed by processive 1,2-diacylglycerol beta-glucosyltransferase: DHBDCA_p2632, DHBDCA_p2699, DHBDCA_p533.
- D-Glyceraldehyde <=> D-Glycerate. D-Glyceraldehyde + NAD+ + H2O <=> D-Glycerate + NADH + H+ (R01752, EC 1.2.1.3). Catalysed by aldehyde dehydrogenase (NAD+): DHBDCA_p2394.
- D-Glycerate => 2-Phospho-D-glycerate. D-Glycerate + ATP <=> 2-Phospho-D-glycerate + ADP (R08572, EC 2.7.1.165). Catalysed by glycerate 2-kinase: DHBDCA_p960.
- Acyl-[acyl-carrier protein] => Acyl phosphate. Acyl-[acyl-carrier protein] + Orthophosphate <=> Acyl phosphate + Acyl-carrier protein (R12240, EC 2.3.1.274). Catalysed by phosphate acyltransferase: plsX (DHBDCA_p2149).

The pathway described above: Glycerolipid metabolism - Dehalobacter sp. DCA
KEGG pathway ded00561
Class: Metabolism > Lipid metabolism
